Histidine metabolism in an organism or community that the file does not name
Subsystem of bin16_IDBA_re-assembly_contigs.fa_assembly.RAST.mdl (vicru93/Community-scale-metabolic-modelling-in-AD), a genome-scale metabolic model of an organism or community that the file does not name. It holds 15 reactions and 11 genes.
The model file names no subsystems; reactions are grouped by the subsystem or pathway that their identifiers have in BiGG, VMH, KEGG or MetaCyc, so a group may be only a fragment of its pathway.

reaction | equation | compartment | EC | gene rule | PMID
4-imidazolone-5-propanoate amidohydrolase | H2O + H+ + 4-Imidazolone-5-propanoate => N-Formimino-L-glutamate | cytosol | 3.5.2.7 | bin16_IDBA_re-assembly_contigs.fa_assembly.RAST.CDS.954_mRNA and bin16_IDBA_re-assembly_contigs.fa_assembly.RAST.CDS.954 | -
5-Formiminotetrahydrofolate:L-glutamate N-formiminotransferase | L-Glutamate + 5-Formiminotetrahydrofolate <=> Tetrahydrofolate + N-Formimino-L-glutamate | cytosol | 2.1.2.5 | bin16_IDBA_re-assembly_contigs.fa_assembly.RAST.CDS.953 or bin16_IDBA_re-assembly_contigs.fa_assembly.RAST.CDS.953 | -
Imidazole acetaldehyde:NAD+ oxidoreductase | H2O + NAD + Imidazole acetaldehyde => NADH + 2 H+ + 4-Imidazoleacetate | cytosol | 1.2.1.3 | bin16_IDBA_re-assembly_contigs.fa_assembly.RAST.CDS.251_mRNA and bin16_IDBA_re-assembly_contigs.fa_assembly.RAST.CDS.251 | -
4,5-Dihydro-4-oxo-5-imidazolepropanoate hydro-lyase | H+ + 4-Imidazolone-5-propanoate <=> H2O + Urocanate | cytosol | 4.2.1.49 | bin16_IDBA_re-assembly_contigs.fa_assembly.RAST.CDS.1214 and bin16_IDBA_re-assembly_contigs.fa_assembly.RAST.CDS.1214_mRNA | -
1-(5-phospho-D-ribosyl)-ATP:diphosphate phospho-alpha-D-ribosyl-transferase | ATP + PRPP => Phosphoribosyl-ATP + PPi + H+ | cytosol | 2.4.2.17 | - | -
Phosphoribosyl-ATP pyrophosphohydrolase | H2O + Phosphoribosyl-ATP => PPi + 2 H+ + Phosphoribosyl-AMP | cytosol | 3.6.1.31 | - | -
1-(5-phospho-D-ribosyl)-AMP 1,6-hydrolase | Phosphoribosyl-AMP + H2O => phosphoribosylformiminoaicar-phosphate | cytosol | 3.5.4.19 | - | -
N-(5'-Phospho-D-ribosylformimino)-5-amino-1- (5''-phospho-D-ribosyl)-4-imidazolecarboxamide ketol-isomerase | H+ + phosphoribosylformiminoaicar-phosphate => phosphoribulosylformimino-AICAR-phosphate | cytosol | 5.3.1.16 | - | -
Imidazole-glycerol-3-phosphate synthase | L-Glutamine + phosphoribulosylformimino-AICAR-phosphate => D-erythro-imidazol-glycerol-phosphate + L-Glutamate + 2 H+ + AICAR | cytosol | 2.4.2.-, 4.3.2.10, 4.1.3.- | - | -
5-Amino-2-oxopentanoate:2-oxoglutarate aminotransferase | imidazole acetol-phosphate + L-Glutamate => 2-Oxoglutarate + L-histidinol-phosphate | cytosol | 2.6.1.9 | - | -
L-Histidinol-phosphate phosphohydrolase | H2O + L-histidinol-phosphate => Phosphate + L-Histidinol | cytosol | 3.1.3.15 | bin16_IDBA_re-assembly_contigs.fa_assembly.RAST.CDS.1357_mRNA and bin16_IDBA_re-assembly_contigs.fa_assembly.RAST.CDS.1357 | -
L-Histidinol:NAD+ oxidoreductase | NAD + L-Histidinol => L-Histidinal + NADH + H+ | cytosol | 1.1.1.23 | - | -
L-Histidinal:NAD+ oxidoreductase | H2O + NAD + L-Histidinal => NADH + 2 H+ + L-Histidine | cytosol | 1.1.1.23 | - | -
L-histidine ammonia-lyase (urocanate-forming) | L-Histidine => NH3 + Urocanate | cytosol | 4.3.1.3 | bin16_IDBA_re-assembly_contigs.fa_assembly.RAST.CDS.952 and bin16_IDBA_re-assembly_contigs.fa_assembly.RAST.CDS.952_mRNA | -
D-erythro-1-(Imidazol-4-yl)glycerol 3-phosphate hydro-lyase | D-erythro-imidazol-glycerol-phosphate => H2O + imidazole acetol-phosphate | cytosol | 4.2.1.19 | - | -